modelPP_hLF (edkerk/pcSecYeastSpecies): Thiamine metabolism
Organism: Komagataella phaffii GS115
3 reactions.
The model file names no subsystems; reactions are grouped by the subsystem or pathway that their identifiers have in BiGG, VMH, KEGG or MetaCyc, so a group may be only a fragment of its pathway.

- H+ + 5-amino-1-(5-phospho-D-ribosyl)imidazole -> Phosphate + 4-Amino-5-hydroxymethyl-2-methylpyrimidine + Glycolaldehyde in the cytoplasm. 4-amino-5-hydroxymethyl-2-methylpyrimidine synthetase, no gene assigned.
- H2O + Thiamin monophosphate -> Phosphate + Thiamine in the cytoplasm. thiamin phosphatase (EC 3.1.3.2), no gene assigned.
- H2O + Thiamine -> H+ + 4-Methyl-5-(2-hydroxyethyl)-thiazole + 4-Amino-5-hydroxymethyl-2-methylpyrimidine in the cytoplasm. thiaminase (EC 3.5.99.2), no gene assigned.